Pathway: Tryptophan metabolism - Mannheimia haemolytica USMARC_2286
KEGG pathway mhal00380
Organism: Mannheimia haemolytica USMARC_2286 (Prokaryotes > Bacteria > other Gammaproteobacteria > Mannheimia)
Derived from the reference map by orthology, which does not show that the pathway is active here.
Class: Metabolism > Amino acid metabolism

[Reactions]
  3-Hydroxyanthranilate => Cinnavalininate. 2 3-Hydroxyanthranilate + 4 Oxygen <=> Cinnavalininate + 2 Superoxide + 2 Hydrogen peroxide + 2 H+ (R02670, EC 1.11.1.6). Catalysed by catalase: N220_12515.
  2-Oxoadipate => Glutaryl-CoA. 2-Oxoadipate + CoA + NAD+ <=> Glutaryl-CoA + CO2 + NADH + H+ (R01933, EC 1.2.1.-). Catalysed by dihydrolipoyl dehydrogenase: N220_08040; 2-oxoglutarate dehydrogenase E2 component (dihydrolipoamide succinyltransferase): N220_05750.
